Tetrahydrobiopterin metabolism in Escherichia coli KTE185
Subsystem of AGORA2 Escherichia coli KTE185, a genome-scale metabolic model of Escherichia coli KTE185, version 2.01. It holds 3 reactions and 2 genes.

reaction | equation | compartment | EC | gene rule | PMID
6, 7-Dihydropteridine Reductase | 6,7-dihydrobiopterin + H+ + NADH => NAD+ + 5,6,7,8-tetrahydrobiopterin | cytosol | 1.5.1.34 | A13G_RS19540 | -
GTP Cyclohydrolase I | GTP + H2O => 7,8-dihydroneopterin 3-triphosphate(4-) + Formate + H+ | cytosol | 3.5.4.16 | 1181731.3.2627_1.peg | -
NADPH:6, 7-Dihydropteridine Oxidoreductase Ec:1.5.1.34 | 6,7-dihydrobiopterin + H+ + NADPH => NADP+ + 5,6,7,8-tetrahydrobiopterin | cytosol | - | A13G_RS19540 | -